Cardiolipin Biosynthesis CL(14:0/i-16:0/19:0/i-24:0) (SMP0203643)

Organism: Homo sapiens
Category: Metabolite Pathway / Metabolic

Summary:
Cardiolipin (CL) is an important component of the inner mitochondrial membrane where it constitutes about 20% of the total lipid composition. It is essential for the optimal function of numerous enzymes that are involved in mitochondrial energy metabolism (Wikipedia). Cardiolipin biosynthesis occurs mainly in the mitochondria, but there also exists an alternative synthesis route for CDP-diacylglycerol that takes place in the endoplasmic reticulum. This second route may supplement this pathway. All membrane-localized enzymes are coloured dark green in the image. First, dihydroxyacetone phosphate (or glycerone phosphate) from glycolysis is used by the cytosolic enzyme glycerol-3-phosphate dehydrogenase [NAD(+)] to synthesize sn-glycerol 3-phosphate. Second, the mitochondrial outer membrane enzyme glycerol-3-phosphate acyltransferase esterifies an acyl-group to the sn-1 position of sn-glycerol 3-phosphate to form 1-acyl-sn-glycerol 3-phosphate (lysophosphatidic acid or LPA). Third, the enzyme 1-acyl-sn-glycerol-3-phosphate acyltransferase converts LPA into phosphatidic acid (PA or 1,2-diacyl-sn-glycerol 3-phosphate) by esterifying an acyl-group to the sn-2 position of the glycerol backbone. PA is then transferred to the inner mitochondrial membrane to continue cardiolipin synthesis. Fourth, magnesium-dependent phosphatidate cytidylyltransferase catalyzes the conversion of PA into CDP-diacylglycerol. Fifth, CDP-diacylglycerol--glycerol-3-phosphate 3-phosphatidyltransferase synthesizes phosphatidylglycerophosphate (PGP). Sixth, phosphatidylglycerophosphatase and protein-tyrosine phosphatase dephosphorylates PGP to form phosphatidylglycerol (PG). Last, cardiolipin synthase catalyzes the synthesis of cardiolipin by transferring a phosphatidyl group from a second CDP-diacylglycerol to PG. It requires a divalent metal cation cofactor.

References:
PMID 16678169, PMID 21173190, PMID 22409430, PMID 16460752, PMID 24549054, PMID 7772607, PMID 14702039, PMID 17974005